One subsystem of AGORA2 Enterococcus faecium C309, a genome-scale metabolic model of Enterococcus faecium C309, version 2.01: 16 reactions and 24 genes.

reaction | equation | compartment | EC | gene rule | PMID
N-Acetylglucosamine Kinase | N-acetyl-D-glucosamine + ATP => N-acetyl-D-glucosamine 6-phosphate(2-) + ADP + H+ | cytosol | 2.7.1.59 | - | -
Phosphoacetylglucosamine Mutase | N-acetyl-D-glucosamine 6-phosphate(2-) <=> N-Acetyl-D-glucosamine 1-phosphate | cytosol | 5.4.2.3 | deoB or Y51_RS0111615 | -
UDP-N-Acetylglucosamine Diphosphorylase | N-Acetyl-D-glucosamine 1-phosphate + H+ + UTP => Diphosphate + UDP-N-acetyl-alpha-D-glucosamine(2-) | cytosol | 2.7.7.23 | 1176489.3.2610_5_4.peg | -
UDP-N-acetylglucosamine 2-epimerase | UDP-N-acetyl-alpha-D-glucosamine(2-) <=> UDP-N-acetyl-D-mannosamine | cytosol | 5.1.3.14 | WP_002289362.1 | -
beta-1,4-N-acetylmannosaminyltransferase | UDP-N-acetyl-D-mannosamine + Undecaprenyl diphospho N-acetyl-glucosamine <=> N-Acetyl-beta-D-mannosaminyl-1,4-N-acetyl-D- glucosaminyldiphosphoundecaprenol + H+ + UDP | cytosol | 2.4.1.187 | - | -
UDP-N-acetyl-D-glucosamine 2-epimerase (Hydrolysis) | H2O + UDP-N-acetyl-alpha-D-glucosamine(2-) <=> N-acetyl-D-mannosamine + H+ + UDP | cytosol | 3.2.1.183, 5.1.3.14, 5.1.3.7 | WP_002289362.1 | -
N-acetylneuraminate synthase | N-acetyl-D-mannosamine + H2O + Phosphoenolpyruvate => N-acetylneuraminate + phosphate | cytosol | 2.5.1.56, 4.1.3.19 | metK | -
N-Acetyl-D-Mannosamine Kinase | N-acetyl-D-mannosamine + ATP => N-acetyl-D-mannosamine 6-phosphate(2-) + ADP + H+ | cytosol | 2.7.1.60 | E6A31_RS09040 or Y51_RS0102705 | -
N-Acetylneuraminate 9-Phosphate Pyruvate-Lyase (Pyruvate-Phosphorylating) | N-acetyl-D-mannosamine 6-phosphate(2-) + H2O + Phosphoenolpyruvate => N-Acetylneuraminate 9-phosphate + phosphate | cytosol | 2.5.1.57 | metK | -
N-acetylmannosamine 6-phosphate epimerase | N-acetyl-D-mannosamine 6-phosphate(2-) <=> N-acetyl-D-glucosamine 6-phosphate(2-) | cytosol | 5.1.3.9 | Y51_RS0107060 or Y51_RS0108160 | -
N-Acetylglucosamine-6-Phosphate Deacetylase | N-acetyl-D-glucosamine 6-phosphate(2-) + H2O => Acetate + D-Glucosamine 6-phosphate | cytosol | 3.5.1.25 | nagA or Y51_RS0102120 | -
Glucosamine-6-Phosphate Deaminase | D-Glucosamine 6-phosphate + H2O => D-Fructose 6-phosphate + Ammonium | cytosol | 3.5.99.6 | nagB or Y51_RS0114300 | -
Glutamine-Fructose-6-Phosphate Transaminase | D-Fructose 6-phosphate + L-glutamine => D-Glucosamine 6-phosphate + L-glutamate | cytosol | 2.6.1.16 | 1176489.3.1751.peg or 1176489.3.2190.peg or 1176489.3.2191.peg | -
UDP-N-Acetylglucosamine 4-Epimerase | UDP-N-acetyl-alpha-D-glucosamine(2-) <=> UDP-N-acetyl-D-galactosamine(2-) | cytosol | 5.1.3.7 | Y51_RS0100630 or Y51_RS0107620 or WP_002289187.1 or WP_002289372.1 | -
UDP-N-acetylglucosamine 1-carboxyvinyltransferase (EC 2.5.1.7) | Phosphoenolpyruvate + UDP-N-acetyl-alpha-D-glucosamine(2-) <=> phosphate + UDP-N-acetyl-3-O-(1-carboxyvinyl)-D-glucosamine | cytosol | 2.5.1.7 | E6A31_RS03120 or Y51_RS0102685 or Y51_RS0114475 or murA | -
UDPglucosamine 4-epimerase | UDP-glucosamine <=> UDP-galactosamine | cytosol | - | WP_002289372.1 or WP_002289187.1 or Y51_RS0107620 or Y51_RS0100630 | -

Genes: deoB, Y51_RS0111615, metK, nagA, Y51_RS0102120, Y51_RS0107060, Y51_RS0108160, E6A31_RS09040, Y51_RS0102705, WP_002289372.1, WP_002289187.1, Y51_RS0107620, Y51_RS0100630, nagB, Y51_RS0114300, 1176489.3.1751.peg, 1176489.3.2190.peg, 1176489.3.2191.peg, WP_002289362.1, E6A31_RS03120, Y51_RS0102685, Y51_RS0114475, murA, 1176489.3.2610_5_4.peg

Subsystem: Aminosugar metabolism